One subsystem of Lactobacillus sp. UMNPBX16 (Tjmoutinho/Lactobacillus), a genome-scale metabolic model of Lactobacillus sp. UMNPBX16: 4 reactions and 3 genes.
The model file names no subsystems; reactions are grouped by the subsystem or pathway that their identifiers have in BiGG, VMH, KEGG or MetaCyc, so a group may be only a fragment of its pathway.

1. rxn04779, EC 3.5.4.-
   H2O + H+ + Cyromazine ⇌ NH3 + N-Cyclopropylammeline  (cytosol)
   Genes: 2042031_._3_._peg_._129

2. rxn04780, EC 3.5.4.-
   H2O + H+ + N-Cyclopropylammeline ⇌ NH3 + N-Cyclopropylammelide  (cytosol)
   Genes: 2042031_._3_._peg_._129

3. rxn04781, EC 3.5.4.-
   H2O + H+ + N-Cyclopropylammelide ⇌ Cyanuric acid + Cyclopropylamine  (cytosol)
   Genes: 2042031_._3_._peg_._129

4. biuret amidohydrolase, EC 3.5.1.84
   H2O + Biuret ⇌ NH3 + Allophanate  (cytosol)
   Genes: 2042031_._3_._peg_._1221 or 2042031_._3_._peg_._2053

Genes: 2042031_._3_._peg_._129, 2042031_._3_._peg_._1221, 2042031_._3_._peg_._2053

Subsystem: Atrazine degradation